Fatty acid oxidation in Pseudomonas aeruginosa LESB58
Subsystem of AGORA2 Pseudomonas aeruginosa LESB58, a genome-scale metabolic model of Pseudomonas aeruginosa LESB58, version 2.01. It holds 33 reactions and 48 genes.
Reactions are grouped by the subsystem they have in other AGORA2 strains.

1. acetyl-CoA C-acyltransferase (butanoyl-CoA) (r) (ACACT2r), EC 2.3.1.16
   Acetyl-CoA + Butanoyl-CoA ⇌ 3-Oxohexanoyl-CoA + CoA  (cytoplasm)
   Genes: PLES_RS18585 or PLES_RS05475 or WP_003113978.1 or PLES_RS26630 or PLES_RS14275 or PLES_RS11000 or PLES_RS17190 or PLES_RS08335 or PLES_RS10625 or WP_003118278.1 or WP_003117415.1 or WP_003102299.1 or PLES_RS11000 or WP_012613740.1 or PLES_RS26630 or PLES_RS05475 or WP_003102247.1 or PLES_RS10625 or PLES_RS22190 or PLES_RS08335 or PLES_RS14275 or WP_003087747.1 or WP_003101465.1 or PLES_RS07495 or PLES_RS18585

2. acetyl-CoA C-acyltransferase (hexanoyl-CoA) (r) (ACACT3r), EC 2.3.1.16
   Acetyl-CoA + Hexanoyl-CoA (n-C6:0CoA) ⇌ 3-Oxooctanoyl-CoA + CoA  (cytoplasm)
   Genes: PLES_RS17190 or PLES_RS08335 or PLES_RS14275 or PLES_RS11000 or PLES_RS10625 or PLES_RS05475 or PLES_RS18585 or WP_003113978.1 or PLES_RS26630

3. acetyl-CoA C-acyltransferase (octanoyl-CoA) (r) (ACACT4r), EC 2.3.1.16
   Acetyl-CoA + Octanoyl-CoA (n-C8:0CoA) ⇌ 3-Oxodecanoyl-CoA + CoA  (cytoplasm)
   Genes: PLES_RS18585 or PLES_RS05475 or PLES_RS26630 or WP_003113978.1 or PLES_RS14275 or PLES_RS11000 or PLES_RS08335 or PLES_RS17190 or PLES_RS10625

4. acetyl-CoA C-acyltransferase (decanoyl-CoA) (r) (ACACT5r), EC 2.3.1.16
   Acetyl-CoA + Decanoyl-CoA (n-C10:0CoA) ⇌ 3-Oxododecanoyl-CoA + CoA  (cytoplasm)
   Genes: WP_003113978.1 or PLES_RS26630 or PLES_RS18585 or PLES_RS05475 or PLES_RS10625 or PLES_RS11000 or PLES_RS14275 or PLES_RS17190 or PLES_RS08335

5. acetyl-CoA C-acyltransferase (dodecanoyl-CoA) (r) (ACACT6r), EC 2.3.1.16
   Acetyl-CoA + Dodecanoyl-CoA (n-C12:0CoA) ⇌ 3-Oxotetradecanoyl-CoA + CoA  (cytoplasm)
   Genes: PLES_RS18585 or PLES_RS05475 or PLES_RS26630 or WP_003113978.1 or PLES_RS14275 or PLES_RS11000 or PLES_RS08335 or PLES_RS17190 or PLES_RS10625

6. acetyl-CoA C-acyltransferase (tetradecanoyl-CoA) (r) (ACACT7r), EC 2.3.1.16
   Acetyl-CoA + Tetradecanoyl-CoA (n-C14:0CoA) ⇌ 3-oxopalmitoyl-CoA(4-) + CoA  (cytoplasm)
   Genes: PLES_RS11000 or PLES_RS14275 or PLES_RS08335 or PLES_RS17190 or PLES_RS10625 or PLES_RS18585 or PLES_RS05475 or PLES_RS26630 or WP_003113978.1

7. O-Acylcarnitine acylhydrolase (ACAH)
   H2O + O-Acylcarnitine ⇌ R total + L-Carnitine + H+  (cytoplasm)
   Genes: WP_012613859.1

8. Carnitine:NAD+ 3-oxidoreductase (CRNTNOR)
   L-Carnitine + NAD+ ⇌ 3-Dehydrocarnitine + H+ + NADH  (cytoplasm)
   Genes: PLES_RS29720

9. Acetyl Coenzyme A Carboxylase (ACCOAC), EC 6.4.1.2
   Acetyl-CoA + ATP + Bicarbonate → ADP + H+ + Malonyl-CoA + phosphate  (cytoplasm)
   Genes: PLES_RS16365 or PLES_RS02515 or PLES_RS02510

10. Malonyl Coenzyme A-Acp Transacylase (MCOATA), EC 2.3.1.85
   acyl carrier protein + Malonyl-CoA ⇌ CoA + Malonyl-[acyl-carrier protein]  (cytoplasm)
   Genes: PLES_RS10855 or PLES_RS01075

11. Acylcoa Hydrolase, Cis, Cis-11, 14-Eicosadienoyl Coenzyme A (CE4843HYDc)
   cis,cis-11,14-eicosadienoyl-CoA + H2O → CoA + Cis,Cis-11,14-Eicosadienoic Acid + H+  (cytoplasm)
   Genes: PLES_RS07300 or WP_012613727.1

12. (13Z,16Z)-Docosadi-13,16-enoyl-CoA hydrolase (DCOAH)
   (13Z,16Z)-Docosadi-13,16-enoyl-CoA + H2O ⇌ CoA + 13,16-Docosadienoic acid + 2 H+  (cytoplasm)
   Genes: PLES_RS07300 or WP_012613727.1

13. fatty-acyl-ACP hydrolase (FA80ACPHi), EC 3.1.2.21
   H2O + Octanoyl-ACP (n-C8:0ACP) → acyl carrier protein + H+ + octanoate (n-C8:0)  (cytoplasm)
   Genes: PLES_RS07300 or WP_012613727.1

14. Acetyl Coenzyme A Acp Transacylase (ACOATA), EC 2.3.1.38
   acyl carrier protein + Acetyl-CoA ⇌ Acetyl-ACP + CoA  (cytoplasm)
   Genes: ((PLES_RS28625 or PLES_RS10870) and (PLES_RS09225 or PLES_RS08980)) or WP_024082598.1 or WP_003111059.1

15. fatty-acyl-ACP hydrolase (FAACPH)
   Decanoyl-ACP (n-C10:0ACP) + H2O ⇌ acyl carrier protein + caprate + H+  (cytoplasm)
   Genes: PLES_RS07300 or WP_012613727.1

16. fatty-acid-CoA thioesterase (hexadecanoate) (FACOAE160), EC 3.1.2.2, 3.1.2.22
   H2O + Palmitoyl-CoA (n-C16:0CoA) → CoA + H+ + Hexadecanoate (n-C16:0)  (cytoplasm)
   Genes: WP_012614693.1

17. fatty-acid-CoA thioesterase (octadecanoate) (FACOAE180), EC 3.1.2.2
   H2O + Stearoyl-CoA (n-C18:0CoA) → CoA + H+ + octadecanoate (n-C18:0)  (cytoplasm)
   Genes: WP_012614693.1

18. fatty-acid-CoA thioesterase (octadecenoate) (FACOAE181)
   H2O + Octadecenoyl-CoA (n-C18:1CoA) → CoA + H+ + octadecenoate (n-C18:1)  (cytoplasm)
   Genes: WP_012614693.1

19. (R)-10-Hydroxystearate 10-hydro-lyase (HSHL)
   (R)-10-Hydroxystearate ⇌ H2O + octadecenoate (n-C18:1)  (cytoplasm)
   Genes: PLES_RS11255

20. (3S)-3-Hydroxyacyl-CoA:NAD+ oxidoreductase (HACLCOAOR)
   (S)-3-Hydroxyacyl-CoA + NAD+ ⇌ 3-Oxoacyl-CoA + H+ + NADH  (cytoplasm)
   Genes: WP_012614293.1 or PLES_RS18580 or WP_003123194.1 or PLES_RS14270 or PLES_RS28700 or PLES_RS10620 or WP_012613739.1 or WP_003120403.1 or PLES_RS29720

21. (S)-3-Hydroxybutanoyl-CoA:NADP+ oxidoreductase (HBCOAOR)
   3-Hydroxybutanoyl-CoA + NADP+ ⇌ Acetoacetyl-CoA + 2 H+ + NADPH  (cytoplasm)
   Genes: PLES_RS29720 or WP_003106031.1

22. Palmitoyl Coenzyme A Hydrolase (HMR_0350), EC 3.1.2.2
   H2O + alpha-Linolenoyl-CoA → CoA + H+ + alpha-linolenate  (cytoplasm)
   Genes: WP_012614693.1

23. Palmitoyl Coenzyme A Hydrolase (HMR_0362), EC 3.1.2.2
   H2O + timnodonyl coenzyme A → CoA + H+ + timnodonic acid C20:5, n-3  (cytoplasm)
   Genes: WP_012614693.1

24. Palmitoyl Coenzyme A Hydrolase (HMR_0366), EC 3.1.2.2
   clupanodonyl CoA + H2O → clupanodonic acid + CoA + H+  (cytoplasm)
   Genes: WP_012613727.1 or PLES_RS07300

25. Palmitoyl Coenzyme A Hydrolase (HMR_0378), EC 3.1.2.2
   cervonyl coenzyme A + H2O → CoA + cervonic acid, C22:6 n-3 + H+  (cytoplasm)
   Genes: WP_012614693.1

26. Palmitoyl Coenzyme A Hydrolase (HMR_0382), EC 3.1.2.2
   11Z,14Z,17Z-Eicosatrienoyl Coenzyme A + H2O → 11,14,17-Eicosatrienoic acid + CoA + H+  (cytoplasm)
   Genes: PLES_RS07300 or WP_012613727.1

27. Palmitoyl Coenzyme A Hydrolase (HMR_0398), EC 3.1.2.2
   H2O + linoleic coenzyme A → CoA + H+ + linoleate  (cytoplasm)
   Genes: WP_012614693.1

28. Palmitoyl Coenzyme A Hydrolase (HMR_0402), EC 3.1.2.2
   H2O + gamma-linolenoyl-CoA(4-) → CoA + H+ + gamma-linolenate  (cytoplasm)
   Genes: WP_012614693.1

29. Palmitoyl Coenzyme A Hydrolase (HMR_0406), EC 3.1.2.2
   dihomo-gamma-linolenyl coenzyme A + H2O → CoA + dihomo-gamma-linolenic acid (n-6) + H+  (cytoplasm)
   Genes: WP_012614693.1

30. Palmitoyl Coenzyme A Hydrolase (HMR_0410), EC 3.1.2.2
   arachidonoyl-CoA(4-) + H2O → arachidonate + CoA + H+  (cytoplasm)
   Genes: WP_012614693.1

31. Palmitoyl Coenzyme A Hydrolase (HMR_0414), EC 3.1.2.2
   adrenyl coenzyme A + H2O → adrenic acid + CoA + H+  (cytoplasm)
   Genes: WP_012613727.1 or PLES_RS07300

32. Palmitoyl-CoA:retinol O-acyltransferase (PCOAAT)
   O2 + Palmitoyl-CoA (n-C16:0CoA) + All-trans-Retinol → Retinyl Palmitate + CoA + H2O  (cytoplasm)
   Genes: WP_003114221.1 or PLES_RS23090

33. (5-Glutamyl)-Peptide:Amino-Acid 5-Glutamyltransferase Arachidonic Acid Metabolism (r0641), EC 3.4.19.14
   H2O + leukotriene C4(2-) ⇌ L-glutamate + Leukotriene D4  (cytoplasm)
   Genes: WP_012613625.1 or WP_003104844.1